R_intestinalis_L182 (cumbof/muODE): adipate biosynthesis
Organism: an organism or community that the file does not name
44 reactions and 3 genes.

- ATP + CoA + Succinate <=> Phosphate + ADP + Succinyl-CoA in the cytosol. Succinate:CoA ligase (ADP-forming) (EC 6.2.1.5), no gene assigned.
- CoA + 3-Oxoadipyl-CoA => Acetyl-CoA + Succinyl-CoA in the cytosol. Succinyl-CoA:acetyl-CoA C-acyltransferase (EC 2.3.1.16, 2.3.1.9), encoded by LR027880_1_613.
- NAD + (S)-3-Hydroxybutyryl-CoA <=> H+ + NADH + Acetoacetyl-CoA in the cytosol. (S)-3-Hydroxybutanoyl-CoA:NAD+ oxidoreductase (EC 1.1.1.35), encoded by LR027880_1_614.
- H+ + ATP + CoA + Itaconate <=> Phosphate + ADP + Itaconyl-CoA in the cytosol. Itaconate:CoA ligase (ADP-forming) (EC 6.2.1.5), no gene assigned.
- 3-Hydroxypropanoyl-CoA <=> H2O + Acrylyl-CoA in the cytosol. 3-Hydroxypropionyl-CoA hydro-lyase (EC 4.2.1.116), encoded by LR027880_1_3159.
- 3-Hydroxyisovaleryl-CoA <=> H2O + H+ + Dimethylacryloyl-CoA in the cytosol. 3-Hydroxyisopentyl-CoA hydro-lyase (EC 4.2.1.17), encoded by LR027880_1_3159.
- (S)-3-Hydroxydodecanoyl-CoA <=> H2O + (2E)-Dodecenoyl-CoA in the cytosol. (S)-3-Hydroxydodecanoyl-CoA hydro-lyase (EC 4.2.1.74), encoded by LR027880_1_3159.
- 2-methyl-3-hydroxy-butyryl-CoA <=> H2O + Tiglyl-CoA in the cytosol. (2S,3S)-3-Hydroxy-2-methylbutanoyl-CoA hydro-liase (EC 4.2.1.150), encoded by LR027880_1_3159.
- H2O + H+ + Tiglyl-CoA <=> 3-Hydroxy-2-methyl-butyryl-CoA in the cytosol. Enoyl-CoA-hydratase-1 (EC 4.2.1.17), encoded by LR027880_1_3159.
- H2O + Methacrylyl-CoA <=> (S)-3-Hydroxyisobutyryl-CoA in the cytosol. (S)-3-Hydroxyisobutyryl-CoA hydro-lyase (EC 4.2.1.150), encoded by LR027880_1_3159.
- NAD + (S)-3-Hydroxyhexadecanoyl-CoA <=> H+ + NADH + 3-Oxopalmitoyl-CoA in the cytosol. (S)-3-Hydroxyhexadecanoyl-CoA:NAD+ oxidoreductase (EC 1.1.1.35), encoded by LR027880_1_614.
- (S)-3-Hydroxyhexadecanoyl-CoA <=> H2O + (2E)-Hexadecenoyl-CoA in the cytosol. (S)-3-Hydroxyhexadecanoyl-CoA hydro-lyase (EC 4.2.1.74), encoded by LR027880_1_3159.
- NAD + (S)-3-Hydroxydodecanoyl-CoA <=> H+ + NADH + 3-Oxododecanoyl-CoA in the cytosol. (S)-3-Hydroxydodecanoyl-CoA:NAD+ oxidoreductase (EC 1.1.1.35), encoded by LR027880_1_614.
- NAD + (S)-Hydroxydecanoyl-CoA <=> H+ + NADH + 3-Oxodecanoyl-CoA in the cytosol. (S)-Hydroxydecanoyl-CoA:NAD+ oxidoreductase (EC 1.1.1.35), encoded by LR027880_1_614.
- (S)-Hydroxydecanoyl-CoA <=> H2O + (2E)-Decenoyl-CoA in the cytosol. (S)-Hydroxydecanoyl-CoA hydro-lyase (EC 4.2.1.74), encoded by LR027880_1_3159.
- NAD + (S)-Hydroxyoctanoyl-CoA <=> H+ + NADH + 3-Oxooctanoyl-CoA in the cytosol. (S)-Hydroxyoctanoyl-CoA:NAD+ oxidoreductase (EC 1.1.1.35), encoded by LR027880_1_614.
- (S)-Hydroxyoctanoyl-CoA <=> H2O + (2E)-Octenoyl-CoA in the cytosol. (S)-Hydroxyoctanoyl-CoA hydro-lyase (EC 4.2.1.74), encoded by LR027880_1_3159.
- NAD + (S)-Hydroxyhexanoyl-CoA <=> H+ + NADH + 3-Oxohexanoyl-CoA in the cytosol. (S)-Hydroxyhexanoyl-CoA:NAD+ oxidoreductase (EC 1.1.1.35), encoded by LR027880_1_614.
- (S)-Hydroxyhexanoyl-CoA <=> H2O + (2E)-Hexenoyl-CoA in the cytosol. (S)-Hydroxyhexanoyl-CoA hydro-lyase (EC 4.2.1.74), encoded by LR027880_1_3159.
- NAD + 3alpha,7alpha,24-Trihydroxy-5beta-cholestanoyl-CoA <=> H+ + NADH + 3alpha,7alpha-Dihydroxy-5beta-24-oxocholestanoyl-CoA in the cytosol. 3alpha,7alpha,24-trihydroxy-5beta-cholestanoyl-CoA:NAD+ oxidoreductase (EC 1.1.1.35), encoded by LR027880_1_614.
- NAD + 3alpha,7alpha,12alpha,24-Tetrahydroxy-5beta-cholestanoyl-CoA <=> H+ + NADH + 3alpha,7alpha,12alpha-Trihydroxy-5beta-24-oxocholestanoyl-CoA in the cytosol. 3alpha,7alpha,12alpha,24-tetrahydroxy-5beta-cholestanoyl-CoA:NAD+ oxidoreductase (EC 1.1.1.35), encoded by LR027880_1_614.
- NAD + (24R,25R)-3alpha,7alpha,12alpha,24-Tetrahydroxy-5beta-cholestan-26- oyl-CoA <=> H+ + NADH + 3alpha,7alpha,12alpha-Trihydroxy-5beta-24-oxocholestanoyl-CoA in the cytosol. 3alpha,7alpha,12alpha,24-tetrahydroxy-5beta-cholestanoyl-CoA:NAD+ oxidoreductase (EC 1.1.1.35), encoded by LR027880_1_614.
- NAD + (Hydroxymethylphenyl)succinyl-CoA <=> H+ + NADH + Benzoylsuccinyl-CoA in the cytosol. (3S)-3-Hydroxyacyl-CoA:NAD+ oxidoreductase (EC 1.1.1.35), encoded by LR027880_1_614.
- H2O + cis-2-Methyl-5-isopropylhexa-2,5-dienoyl-CoA <=> 3-Hydroxy-2,6-dimethyl-5-methylene-heptanoyl-CoA in the cytosol. cis-2-Methyl-5-isopropylhexa-2,5-dienoyl-CoA hydro-lyase (EC 4.2.1.17), encoded by LR027880_1_3159.
- H2O + trans-2-Methyl-5-isopropylhexa-2,5-dienoyl-CoA <=> 3-Hydroxy-2,6-dimethyl-5-methylene-heptanoyl-CoA in the cytosol. trans-2-Methyl-5-isopropylhexa-2,5-dienoyl-CoA hydro-lyase (EC 4.2.1.17), encoded by LR027880_1_3159.
- H+ + NADH + 3-Oxoadipyl-CoA => NAD + (3S)-3-Hydroxyadipyl-CoA in the cytosol. (S)-3-hydroxyacyl-CoA:NAD+ oxidoreductase (EC 1.1.1.35), encoded by LR027880_1_614.
- H2O + 5-Carboxy-2-pentenoyl-CoA <=> H+ + (3S)-3-Hydroxyadipyl-CoA in the cytosol. (3S)-3-hydroxyacyl-CoA hydro-lyase (EC 4.2.1.17), encoded by LR027880_1_3159.
- NAD + (S)-3-Hydroxyacyl-CoA <=> H+ + NADH + 3-Oxoacyl-CoA in the cytosol. (3S)-3-Hydroxyacyl-CoA:NAD+ oxidoreductase (EC 1.1.1.35), encoded by LR027880_1_614.
- (S)-3-Hydroxyacyl-CoA <=> H2O + trans-2-Enoyl-CoA in the cytosol. (3S)-3-Hydroxyacyl-CoA hydro-lyase (EC 4.2.1.74), encoded by LR027880_1_3159.
- (R)-3-Hydroxyacyl-CoA <=> H2O + cis-2,3-Dehydroacyl-CoA in the cytosol. (3R)-3-Hydroxyacyl-CoA hydro-lyase (EC 4.2.1.17), encoded by LR027880_1_3159.
- H+ + NADH + 3-Oxotetradecanoyl-CoA => NAD + (S)-3-Hydroxytetradecanoyl-CoA in the cytosol. (S)-3-Hydroxytetradecanoyl-CoA:NAD+ oxidoreductase (EC 1.1.1.35), encoded by LR027880_1_614.
- (S)-3-Hydroxytetradecanoyl-CoA <=> H2O + (2E)-Tetradecenoyl-CoA in the cytosol. (S)-3-Hydroxytetradecanoyl-CoA hydro-lyase (EC 4.2.1.74), encoded by LR027880_1_3159.
- 3-Hydroxy-OPC8-CoA <=> H2O + trans-2-Enoyl-OPC8-CoA in the cytosol. rxn07679 (EC 4.2.1.74), encoded by LR027880_1_3159.
- NAD + 3-Hydroxy-OPC8-CoA <=> H+ + NADH + 3-Oxo-OPC8-CoA in the cytosol. rxn07680 (EC 1.1.1.35), encoded by LR027880_1_614.
- 3-Hydroxy-OPC6-CoA <=> H2O + trans-2-Enoyl-OPC6-CoA in the cytosol. rxn07683 (EC 4.2.1.74), encoded by LR027880_1_3159.
- NAD + 3-Hydroxy-OPC6-CoA <=> H+ + NADH + 3-Oxo-OPC6-CoA in the cytosol. rxn07684 (EC 1.1.1.35), encoded by LR027880_1_614.
- 3-Hydroxy-OPC4-CoA <=> H2O + trans-2-Enoyl-OPC4-CoA in the cytosol. rxn07687 (EC 4.2.1.74), encoded by LR027880_1_3159.
- NAD + 3-Hydroxy-OPC4-CoA <=> H+ + NADH + 3-Oxo-OPC4-CoA in the cytosol. rxn07688 (EC 1.1.1.35), encoded by LR027880_1_614.
- H2O + (2E)-5-Methylhexa-2,4-dienoyl-CoA <=> 3-Hydroxy-5-methylhex-4-enoyl-CoA in the cytosol. 3-hydroxy-5-methylhex-4-enoyl-CoA hydro-lyase (EC 4.2.1.17), encoded by LR027880_1_3159.
- NAD + 3-Hydroxy-5-methylhex-4-enoyl-CoA <=> H+ + NADH + 5-Methyl-3-oxo-4-hexenoyl-CoA in the cytosol. 3-hydroxy-5-methylhex-4-enoyl-CoA:NAD+ oxidoreductase (EC 1.1.1.35), encoded by LR027880_1_614.
- (S)-3-Hydroxyoctadecanoyl-CoA <=> H2O + (2E)-Octadecenoyl-CoA in the cytosol. 3-hydroxyacyl-CoA dehydratase (3-hydroxyoctadecanoyl-CoA) (EC 4.2.1.17), encoded by LR027880_1_3159.
- NAD + (S)-3-Hydroxyoctadecanoyl-CoA => H+ + NADH + 3-Oxostearoyl-CoA in the cytosol. 3-hydroxyacyl-CoA dehydrogenase (3-oxooctadecanoyl-CoA) (EC 1.1.1.35), encoded by LR027880_1_614.
- H2O + H+ + Methacrylyl-CoA <=> 3-Hydroxyisobutyryl-CoA in the cytosol. Enoyl-CoA hydratase (EC 4.2.1.17), encoded by LR027880_1_3159.
- NAD + (2R)-3-hydroxy-2-methylpropanoate <=> H+ + NADH + (2S)-2-methyl-3-oxopropanoate in the cytosol. 3-Hydroxy-2-methylpropanoate:NAD+ oxidoreductase (EC 1.1.1.35), encoded by LR027880_1_614.